Pathway: Metabolic pathways - Clavibacter michiganensis subsp. insidiosus (part 6 of 6)
KEGG pathway cmh01100
Organism: Clavibacter michiganensis subsp. insidiosus (Prokaryotes > Bacteria > Actinomycetota > Clavibacter)
The steps and any description are KEGG's general ones. This genome's genes are matched to them by orthology.

Further reactions:
- Starch <=> Dextrin. Starch <=> Dextrin + Maltose (R02112, EC 3.2.1.1, 3.2.1.133). Catalysed by cyclomaltodextrinase / maltogenic alpha-amylase / neopullulanase: VO01_02395; maltose alpha-D-glucosyltransferase / alpha-amylase: VO01_07805.
- Cyclomaltodextrin <=> Maltodextrin. Cyclomaltodextrin + H2O <=> Maltodextrin (R03122, EC 3.2.1.54). Catalysed by cyclomaltodextrinase / maltogenic alpha-amylase / neopullulanase: VO01_02395.
- Maltodextrin <=> Maltose. Maltodextrin + H2O <=> Maltose (R11262, EC 3.2.1.1, 3.2.1.133). Catalysed by cyclomaltodextrinase / maltogenic alpha-amylase / neopullulanase: VO01_02395; maltose alpha-D-glucosyltransferase / alpha-amylase: VO01_07805.
- Maltose <=> D-Glucose. Maltose + H2O <=> 2 D-Glucose (R00028, EC 3.2.1.20). Catalysed by alpha-glucosidase: VO01_14390.
- Maltose <=> alpha,alpha-Trehalose (R01557, EC 5.4.99.16). Catalysed by maltose alpha-D-glucosyltransferase / alpha-amylase: VO01_07805.
- Maltose <=> alpha-Maltose 1-phosphate. ATP + Maltose <=> ADP + alpha-Maltose 1-phosphate (R09945, EC 2.7.1.175). Catalysed by maltokinase: VO01_09810.
- Naringenin <=> Naringenin 7-O-beta-D-glucoside. Naringenin 7-O-beta-D-glucoside + H2O <=> Naringenin + beta-D-Glucose (R13081, EC 3.2.1.21). Catalysed by beta-glucosidase: VO01_16005, VO01_16030; beta-glucosidase: VO01_10455, VO01_11885.
- (S)-4-Hydroxymandelonitrile <=> Dhurrin. Dhurrin + H2O <=> (S)-4-Hydroxymandelonitrile + beta-D-Glucose (R10035, EC 3.2.1.21). Catalysed by beta-glucosidase: VO01_16005, VO01_16030; beta-glucosidase: VO01_10455, VO01_11885.
- L-Ribulose 5-phosphate <=> L-Ribulose. ATP + L-Ribulose <=> ADP + L-Ribulose 5-phosphate (R02439, EC 2.7.1.16). Catalysed by L-ribulokinase: VO01_11940.
- D-Galacturonate <=> D-Galactaro-1,5-lactone. D-Galacturonate + NAD+ <=> D-Galactaro-1,5-lactone + NADH + H+ (R10841, EC 1.1.1.203). Catalysed by uronate dehydrogenase: VO01_01695.
- 5-Oxoproline <=> L-Glutamate. ATP + 5-Oxoproline + 2 H2O <=> ADP + Orthophosphate + L-Glutamate (R00251, EC 3.5.2.9). Catalysed by 5-oxoprolinase (ATP-hydrolysing) subunit A: VO01_02590.
- Propanoate <=> Propanoyl-CoA. ATP + Propanoate + CoA <=> AMP + Diphosphate + Propanoyl-CoA (R00925, EC 6.2.1.1). Catalysed by acetyl-CoA synthetase: VO01_08180, VO01_08960, VO01_11665.
- Propanoate <=> Propanoyl phosphate. ATP + Propanoate <=> ADP + Propanoyl phosphate (R01353, EC 2.7.2.1). Catalysed by acetate kinase: VO01_00565, VO01_11800.
- D-Tagatose 6-phosphate <=> D-Tagatose 1,6-bisphosphate. D-Tagatose 6-phosphate + ATP <=> D-Tagatose 1,6-bisphosphate + ADP (R03236, EC 2.7.1.11). Catalysed by ATP-dependent phosphofructokinase / diphosphate-dependent phosphofructokinase: VO01_02775.
- myo-Inositol 4-phosphate <=> myo-Inositol. myo-Inositol 4-phosphate + H2O <=> myo-Inositol + Orthophosphate (R01186, EC 3.1.3.25). Catalysed by myo-inositol-1(or 4)-monophosphatase: VO01_08760, VO01_14400.
- Glycerone <=> Glycerone phosphate. Phosphoenolpyruvate + Glycerone <=> Pyruvate + Glycerone phosphate (R01012, EC 2.7.1.121). Catalysed by phosphoenolpyruvate---glycerone phosphotransferase subunit DhaK: VO01_08410; phosphoenolpyruvate---glycerone phosphotransferase subunit DhaL: VO01_08405; phosphoenolpyruvate---glycerone phosphotransferase subunit DhaM: VO01_08400.
- Putrescine <=> N-Acetylputrescine. Acetyl-CoA + Putrescine <=> CoA + N-Acetylputrescine (R01154, EC 2.3.1.57). Catalysed by diamine N-acetyltransferase: VO01_13040.
- 3,4-Dihydroxymandelaldehyde <=> 3,4-Dihydroxyphenylethyleneglycol. 3,4-Dihydroxyphenylethyleneglycol + NAD+ <=> 3,4-Dihydroxymandelaldehyde + NADH + H+ (R04880, EC 1.1.1.1). Catalysed by alcohol dehydrogenase, propanol-preferring: VO01_05225, VO01_09880.
- L-Glutamate 5-semialdehyde <=> L-Glutamate. L-Glutamate 5-semialdehyde + NAD+ + H2O <=> L-Glutamate + NADH + H+ (R00245, EC 1.2.1.88). Catalysed by RHH-type transcriptional regulator, proline utilization regulon repressor / proline dehydrogenase / delta 1-pyrroline-5-carboxylate dehydrogenase: VO01_02850.
- D-Galactose <=> D-Tagatose (R13545, EC 5.3.1.4). Catalysed by L-arabinose isomerase: VO01_11930.
- UDP-L-arabinose <=> UDP-L-arabinofuranose (R09009, EC 5.4.99.9). Catalysed by UDP-galactopyranose mutase: VO01_03965.
- Arabinan <=> L-Arabinose. Arabinan + H2O <=> Arabinan + L-Arabinose (R01762, EC 3.2.1.55). Catalysed by alpha-L-arabinofuranosidase: VO01_01405, VO01_11330.
- Lactose <=> alpha-D-Glucose + D-Galactose. Lactose + H2O <=> alpha-D-Glucose + D-Galactose (R01678, EC 3.2.1.23). Catalysed by beta-galactosidase: VO01_01635, VO01_09795.
- Raffinose <=> Sucrose. Raffinose + H2O <=> D-Galactose + Sucrose (R01103, EC 3.2.1.22). Catalysed by alpha-galactosidase: VO01_01435.
- Melibiose <=> D-Glucose. Melibiose + H2O <=> D-Galactose + D-Glucose (R01101, EC 3.2.1.22). Catalysed by alpha-galactosidase: VO01_01435.
- D-Gal alpha 1->6D-Gal alpha 1->6D-Glucose <=> D-Galactose. D-Gal alpha 1->6D-Gal alpha 1->6D-Glucose + H2O <=> D-Galactose + Melibiose (R05549, EC 3.2.1.22). Catalysed by alpha-galactosidase: VO01_01435.
- Raffinose <=> Stachyose. Stachyose + H2O <=> Raffinose + D-Galactose (R03634, EC 3.2.1.22). Catalysed by alpha-galactosidase: VO01_01435.
- sn-Glycerol 3-phosphate <=> Glycerol. sn-Glycerol 3-phosphate + H2O <=> Glycerol + Orthophosphate (R00841, EC 3.1.3.21). Catalysed by glycerol-1-phosphatase: VO01_09170.
- sn-Glycerol 3-phosphate <=> Glycerone phosphate. sn-Glycerol 3-phosphate + NAD+ <=> Glycerone phosphate + NADH + H+ (R00842, EC 1.1.1.94). Catalysed by glycerol-3-phosphate dehydrogenase (NAD(P)+): VO01_05680.
- sn-Glycerol 3-phosphate <=> Glycerone phosphate. sn-Glycerol 3-phosphate + NADP+ <=> Glycerone phosphate + NADPH + H+ (R00844, EC 1.1.1.94). Catalysed by glycerol-3-phosphate dehydrogenase (NAD(P)+): VO01_05680.
- sn-Glycerol 3-phosphate <=> Glycerol. ATP + Glycerol <=> ADP + sn-Glycerol 3-phosphate (R00847, EC 2.7.1.30). Catalysed by glycerol kinase: glpK (VO01_08420).
- sn-Glycerol 3-phosphate <=> Glycerone phosphate. sn-Glycerol 3-phosphate + FAD <=> Glycerone phosphate + FADH2 (R00848, EC 1.1.5.3). Catalysed by glycerol-3-phosphate dehydrogenase: VO01_08380.
- 1,2-Diacyl-sn-glycerol <=> Phosphatidate. ATP + 1,2-Diacyl-sn-glycerol <=> ADP + Phosphatidate (R02240, EC 2.7.1.107). Catalysed by diacylglycerol kinase (ATP): VO01_05210.
- Lactosylceramide <=> Globotriaosylceramide. H2O + Globotriaosylceramide <=> D-Galactose + Lactosylceramide (R05961, EC 3.2.1.22). Catalysed by alpha-galactosidase: VO01_01435.
- Pectate <=> D-Galacturonate. Pectate + H2O <=> D-Galacturonate + Pectate (R01982, EC 3.2.1.15). Catalysed by polygalacturonase: VO01_14785.
- CDP-diacylglycerol <=> Phosphatidylglycerophosphate. CDP-diacylglycerol + sn-Glycerol 3-phosphate <=> CMP + Phosphatidylglycerophosphate (R01801, EC 2.7.8.5). Catalysed by CDP-diacylglycerol---glycerol-3-phosphate 3-phosphatidyltransferase: VO01_09385.
- Cardiolipin <=> Phosphatidylglycerol. 2 Phosphatidylglycerol <=> Cardiolipin + Glycerol (R07390, EC 2.7.8.-). Catalysed by cardiolipin synthase A/B: VO01_14430.
- D-Glucose 6-phosphate <=> D-Glucose. ATP + D-Glucose <=> ADP + D-Glucose 6-phosphate (R00299, EC 2.7.1.2). Catalysed by glucokinase: VO01_09940; glucokinase: VO01_08660.
- D-Glucose 6-phosphate <=> D-Fructose 6-phosphate (R00771, EC 5.3.1.9). Catalysed by glucose-6-phosphate isomerase: VO01_07915.
- Lactosylceramide <=> Glucosylceramide. Lactosylceramide + H2O <=> Glucosylceramide + D-Galactose (R03355, EC 3.2.1.23). Catalysed by beta-galactosidase: VO01_01635, VO01_09795.
- Glutathione <=> Cys-Gly. Glutathione + H2O <=> Cys-Gly + L-Glutamate (R00494, EC 3.4.19.13). Catalysed by gamma-glutamyltranspeptidase / glutathione hydrolase: VO01_08915.
- Cys-Gly <=> Glycine + L-Cysteine. Cys-Gly + H2O <=> L-Cysteine + Glycine (R00899, EC 3.4.11.2). Catalysed by aminopeptidase N: VO01_06400.
- Glutathione <=> (5-L-Glutamyl)-L-amino acid. Glutathione + L-Amino acid <=> Cys-Gly + (5-L-Glutamyl)-L-amino acid (R01262, EC 2.3.2.2). Catalysed by gamma-glutamyltranspeptidase / glutathione hydrolase: VO01_08915.
- R-S-Glutathione <=> R-S-Cysteinylglycine. R-S-Glutathione + H2O <=> R-S-Cysteinylglycine + L-Glutamate (R03916, EC 2.3.2.2). Catalysed by gamma-glutamyltranspeptidase / glutathione hydrolase: VO01_08915.
- R-S-Cysteinylglycine <=> S-Substituted L-cysteine. R-S-Cysteinylglycine + H2O <=> S-Substituted L-cysteine + Glycine (R04951, EC 3.4.11.2). Catalysed by aminopeptidase N: VO01_06400.
- Glutathione disulfide <=> Glutathione. Hydrogen peroxide + 2 Glutathione <=> Glutathione disulfide + 2 H2O (R00274, EC 1.11.1.9). Catalysed by glutathione peroxidase: VO01_08385.
- Peptide <=> L-Proline. Peptide + H2O <=> L-Proline + Peptide (R00135, EC 3.4.11.5). Catalysed by proline iminopeptidase: VO01_12285.
- ITP <=> IMP. ITP + H2O <=> IMP + Diphosphate (R00720, EC 3.6.1.66). Catalysed by XTP/dITP diphosphohydrolase: VO01_05420.
- ITP <=> IDP. ATP + IDP <=> ADP + ITP (R00722, EC 2.7.4.6). Catalysed by nucleoside-diphosphate kinase: VO01_06550.
- Ethanol <=> Acetaldehyde. Ethanol + NADP+ <=> Acetaldehyde + NADPH + H+ (R00746, EC 1.1.1.2). Catalysed by alcohol dehydrogenase (NADP+): VO01_03070.
- Ethanol <=> Acetaldehyde. Ethanol + NAD+ <=> Acetaldehyde + NADH + H+ (R00754, EC 1.1.1.1). Catalysed by alcohol dehydrogenase, propanol-preferring: VO01_05225, VO01_09880.
- Dolichyl phosphate D-mannose <=> GDP-mannose + Dolichyl phosphate. GDP-mannose + Dolichyl phosphate <=> GDP + Dolichyl phosphate D-mannose (R01009, EC 2.4.1.83). Catalysed by dolichol-phosphate mannosyltransferase: VO01_09640.
- D-Ribose <=> D-Ribose 5-phosphate. ATP + D-Ribose <=> ADP + D-Ribose 5-phosphate (R01051, EC 2.7.1.15). Catalysed by ribokinase: VO01_11535.
- O-Acetyl-L-homoserine <=> L-Homocysteine. O-Acetyl-L-homoserine + Hydrogen sulfide <=> L-Homocysteine + Acetate (R01287, EC 2.5.1.49). Catalysed by O-acetylhomoserine (thiol)-lyase: VO01_00735, VO01_05635, VO01_11190.
- D-Xylose <=> D-Xylulose (R01432, EC 5.3.1.5). Catalysed by xylose isomerase: VO01_11890.
- D-Xylose <=> Xylitol. Xylitol + Oxygen <=> D-Xylose + Hydrogen peroxide (R07152, EC 1.1.3.41). Catalysed by alditol oxidase: VO01_09800.
- Deoxycytidine <=> dCMP. dCMP + H2O <=> Deoxycytidine + Orthophosphate (R01664, EC 3.1.3.5). Catalysed by 5'-nucleotidase: VO01_04545; 5'-nucleotidase: VO01_02195.
- Pyridoxal <=> Pyridoxine. Pyridoxine + NADP+ <=> Pyridoxal + NADPH + H+ (R01708, EC 1.1.1.65). Catalysed by pyridoxine 4-dehydrogenase: VO01_06755, VO01_14600.
- Pyridoxal <=> Pyridoxamine. Pyridoxamine + H2O + Oxygen <=> Pyridoxal + Ammonia + Hydrogen peroxide (R01710, EC 1.4.3.5). Catalysed by pyridoxamine 5'-phosphate oxidase: VO01_04625, VO01_14955.
- Pyridoxal <=> Pyridoxine. Pyridoxine + Oxygen <=> Pyridoxal + Hydrogen peroxide (R01711, EC 1.4.3.5). Catalysed by pyridoxamine 5'-phosphate oxidase: VO01_04625, VO01_14955.
- O-Acetyl-L-homoserine <=> L-Homoserine. Acetyl-CoA + L-Homoserine <=> CoA + O-Acetyl-L-homoserine (R01776, EC 2.3.1.31). Catalysed by homoserine O-acetyltransferase/O-succinyltransferase: VO01_05630.
- O-Acetyl-L-homoserine <=> L-Homocysteine. O-Acetyl-L-homoserine + Thiosulfate + Thioredoxin + H+ <=> L-Homocysteine + Sulfite + Thioredoxin disulfide + Acetate (R02026). Catalysed by cystathionine gamma-synthase: VO01_11955; O-acetylhomoserine (thiol)-lyase: VO01_00735, VO01_05635, VO01_11190.
- Mannitol <=> D-Mannitol 1-phosphate. D-Mannitol 1-phosphate + H2O <=> Mannitol + Orthophosphate (R02167, EC 3.1.3.22). Catalysed by mannitol-1-/sugar-/sorbitol-6-phosphatase: VO01_00935.
- D-Mannitol 1-phosphate <=> D-Fructose 6-phosphate. D-Mannitol 1-phosphate + NAD+ <=> D-Fructose 6-phosphate + NADH + H+ (R00758, EC 1.1.1.17). Catalysed by mannitol-1-phosphate 5-dehydrogenase: VO01_13325.
- Nicotinamide-beta-riboside <=> Nicotinamide. Nicotinamide-beta-riboside + Orthophosphate <=> Nicotinamide + alpha-D-Ribose 1-phosphate (R02294, EC 2.4.2.1). Catalysed by purine-nucleoside phosphorylase: VO01_03800.
- Nicotinamide-beta-riboside <=> Nicotinamide D-ribonucleotide. Nicotinamide D-ribonucleotide + H2O <=> Nicotinamide-beta-riboside + Orthophosphate (R02323, EC 3.1.3.5). Catalysed by 5'-nucleotidase: VO01_04545; 5'-nucleotidase: VO01_02195.
- Nicotinamide D-ribonucleotide <=> NAD+. NAD+ + H2O <=> AMP + Nicotinamide D-ribonucleotide (R00103, EC 3.6.1.22). Catalysed by NAD+ diphosphatase: VO01_04915.
- Nicotinamide D-ribonucleotide <=> NAD+. ATP + Nicotinamide D-ribonucleotide <=> Diphosphate + NAD+ (R00137, EC 2.7.7.18). Catalysed by nicotinate-nucleotide adenylyltransferase: VO01_06600.
- Nicotinamide D-ribonucleotide <=> Nicotinate D-ribonucleotide. Nicotinamide D-ribonucleotide + H2O <=> Nicotinate D-ribonucleotide + Ammonia (R02322, EC 3.5.1.42). Catalysed by nicotinamide-nucleotide amidase: VO01_09380.
- Deoxycytidine <=> Deoxyuridine. Deoxycytidine + H2O <=> Deoxyuridine + Ammonia (R02485, EC 3.5.4.5). Catalysed by cytidine deaminase: VO01_03755.
- Deoxyuridine <=> dUMP. ATP + Deoxyuridine <=> ADP + dUMP (R02099, EC 2.7.1.21). Catalysed by thymidine kinase: VO01_11745.
- Deoxyuridine <=> dUMP. dUMP + H2O <=> Deoxyuridine + Orthophosphate (R02102, EC 3.1.3.5). Catalysed by 5'-nucleotidase: VO01_04545; 5'-nucleotidase: VO01_02195.
- Deoxyuridine <=> Uracil. Deoxyuridine + Orthophosphate <=> Uracil + 2-Deoxy-D-ribose 1-phosphate (R02484, EC 2.4.2.4, 2.4.2.1). Catalysed by thymidine phosphorylase: VO01_03760; purine-nucleoside phosphorylase: VO01_03800.
- Mannitol <=> D-Mannitol 1-phosphate. Protein N(pi)-phospho-L-histidine + Mannitol <=> Protein histidine + D-Mannitol 1-phosphate (R02704, EC 2.7.1.197). Catalysed by mannitol PTS system EIIA component: VO01_08005, VO01_13330; mannitol PTS system EIICBA or EIICB component: VO01_13335.
- beta-D-Fructose 6-phosphate <=> alpha-D-Glucose 6-phosphate. alpha-D-Glucose 6-phosphate <=> beta-D-Fructose 6-phosphate (R02740, EC 5.3.1.9). Catalysed by glucose-6-phosphate isomerase: VO01_07915.
- 2-Deoxy-D-ribose 5-phosphate <=> D-Glyceraldehyde 3-phosphate. 2-Deoxy-D-ribose 5-phosphate <=> D-Glyceraldehyde 3-phosphate + Acetaldehyde (R01066, EC 4.1.2.4). Catalysed by deoxyribose-phosphate aldolase: VO01_15030.
- 2-Deoxy-D-ribose 5-phosphate <=> Deoxyribose. 2-Deoxy-D-ribose 5-phosphate + ADP <=> Deoxyribose + ATP (R02750, EC 2.7.1.15). Catalysed by ribokinase: VO01_11535.
- 3-Oxoacyl-[acyl-carrier protein] <=> (3R)-3-Hydroxyacyl-[acyl-carrier protein]. (3R)-3-Hydroxyacyl-[acyl-carrier protein] + NADP+ <=> 3-Oxoacyl-[acyl-carrier protein] + NADPH + H+ (R02767, EC 1.1.1.100). Catalysed by 3-oxoacyl-[acyl-carrier protein] reductase: VO01_02020, VO01_04640, VO01_08220.
- UDP-N-acetylmuramoyl-L-alanine <=> UDP-N-acetylmuramoyl-L-alanyl-D-glutamate. ATP + UDP-N-acetylmuramoyl-L-alanine + D-Glutamate <=> ADP + Orthophosphate + UDP-N-acetylmuramoyl-L-alanyl-D-glutamate (R02783, EC 6.3.2.9). Catalysed by UDP-N-acetylmuramoylalanine--D-glutamate ligase: murD (VO01_08585).
- UDP-N-acetylmuramoyl-L-alanyl-gamma-D-glutamyl-L-lysine <=> UDPMurNAc(oyl-L-Ala-D-gamma-Glu-L-Lys-D-Ala-D-Ala). ATP + UDP-N-acetylmuramoyl-L-alanyl-gamma-D-glutamyl-L-lysine + D-Alanyl-D-alanine <=> ADP + Orthophosphate + UDPMurNAc(oyl-L-Ala-D-gamma-Glu-L-Lys-D-Ala-D-Ala) (R04573, EC 6.3.2.10). Catalysed by UDP-N-acetylmuramoyl-tripeptide--D-alanyl-D-alanine ligase: VO01_08595.
- UDPMurNAc(oyl-L-Ala-D-gamma-Glu-L-Lys-D-Ala-D-Ala) <=> MurAc(oyl-L-Ala-D-gamma-Glu-L-Lys-D-Ala-D-Ala)-diphospho-undecaprenol. UDPMurNAc(oyl-L-Ala-D-gamma-Glu-L-Lys-D-Ala-D-Ala) + di-trans,poly-cis-Undecaprenyl phosphate <=> UMP + MurAc(oyl-L-Ala-D-gamma-Glu-L-Lys-D-Ala-D-Ala)-diphospho-undecaprenol (R05629, EC 2.7.8.13). Catalysed by phospho-N-acetylmuramoyl-pentapeptide-transferase: VO01_08590.
- MurAc(oyl-L-Ala-D-gamma-Glu-L-Lys-D-Ala-D-Ala)-diphospho-undecaprenol <=> Undecaprenyl-diphospho-N-acetylmuramoyl-(N-acetylglucosamine)-L-alanyl-gamma-D-glutamyl-L-lysyl-D-alanyl-D-alanine. MurAc(oyl-L-Ala-D-gamma-Glu-L-Lys-D-Ala-D-Ala)-diphospho-undecaprenol + UDP-N-acetyl-alpha-D-glucosamine <=> Undecaprenyl-diphospho-N-acetylmuramoyl-(N-acetylglucosamine)-L-alanyl-gamma-D-glutamyl-L-lysyl-D-alanyl-D-alanine + UDP (R05662, EC 2.4.1.227). Catalysed by UDP-N-acetylglucosamine--N-acetylmuramyl-(pentapeptide) pyrophosphoryl-undecaprenol N-acetylglucosamine transferase: VO01_08575.
- Undecaprenyl-diphospho-N-acetylmuramoyl-(N-acetylglucosamine)-L-alanyl-gamma-D-glutamyl-L-lysyl-D-alanyl-D-alanine <=> Undecaprenyl-diphospho-N-acetylmuramoyl-(N-acetylglucosamine)-L-alanyl-D-isoglutaminyl-L-lysyl-D-alanyl-D-alanine. ATP + Undecaprenyl-diphospho-N-acetylmuramoyl-(N-acetylglucosamine)-L-alanyl-gamma-D-glutamyl-L-lysyl-D-alanyl-D-alanine + Ammonia <=> ADP + Orthophosphate + Undecaprenyl-diphospho-N-acetylmuramoyl-(N-acetylglucosamine)-L-alanyl-D-isoglutaminyl-L-lysyl-D-alanyl-D-alanine (R05030, EC 6.3.5.13). Catalysed by lipid II isoglutaminyl synthase (glutamine-hydrolysing): VO01_07380.
- XTP <=> Xanthosine 5'-phosphate. XTP + H2O <=> Xanthosine 5'-phosphate + Diphosphate (R02720, EC 3.6.1.66). Catalysed by XTP/dITP diphosphohydrolase: VO01_05420.
- Pantetheine <=> Pantetheine 4'-phosphate. ATP + Pantetheine <=> ADP + Pantetheine 4'-phosphate (R02971, EC 2.7.1.33). Catalysed by type I pantothenate kinase: VO01_13255.
- 3-Mercaptolactate <=> Mercaptopyruvate. 3-Mercaptolactate + NAD+ <=> Mercaptopyruvate + NADH + H+ (R03104, EC 1.1.1.27). Catalysed by L-lactate dehydrogenase: VO01_00600.
- UDP-N-acetylmuramoyl-L-alanine <=> UDP-N-acetylmuramate. ATP + UDP-N-acetylmuramate + L-Alanine <=> ADP + Orthophosphate + UDP-N-acetylmuramoyl-L-alanine (R03193, EC 6.3.2.8). Catalysed by UDP-N-acetylmuramate--alanine ligase: VO01_08570.
- O-Acetyl-L-homoserine <=> L-Cystathionine. O-Acetyl-L-homoserine + L-Cysteine <=> L-Cystathionine + Acetate (R03217, EC 2.5.1.48). Catalysed by cystathionine gamma-synthase: VO01_11955.
- Carbamate <=> Carbamoyl phosphate. ATP + Carbamate <=> ADP + Carbamoyl phosphate (R01395, EC 6.3.5.5). Catalysed by carbamoyl-phosphate synthase large subunit: carB; carbamoyl-phosphate synthase small subunit: VO01_08155.
- D-Allose 6-phosphate <=> D-Allulose 6-phosphate (R09030, EC 5.3.1.6). Catalysed by ribose 5-phosphate isomerase B: VO01_06410, VO01_12440.
- L-Selenocysteine <=> L-Alanine + Hydrogen selenide. L-Selenocysteine + Reduced acceptor <=> Hydrogen selenide + L-Alanine + Acceptor (R03599, EC 4.4.1.16). Catalysed by cysteine desulfurase / selenocysteine lyase: VO01_10225.
- Phylloquinone <=> Phylloquinol. Phylloquinone + NADH + H+ <=> Phylloquinol + NAD+ (R03816, EC 1.6.5.2). Catalysed by NAD(P)H dehydrogenase (quinone): VO01_11025; NAD(P)H dehydrogenase (quinone): VO01_07520, VO01_14570.
- Glutaminyl-tRNA <=> L-Glutamyl-tRNA(Gln). Glutaminyl-tRNA + L-Glutamate + Orthophosphate + ADP <=> L-Glutamyl-tRNA(Gln) + L-Glutamine + ATP + H2O (R03905, EC 6.3.5.7). Catalysed by aspartyl-tRNA(Asn)/glutamyl-tRNA(Gln) amidotransferase subunit A: VO01_06140; aspartyl-tRNA(Asn)/glutamyl-tRNA(Gln) amidotransferase subunit B: VO01_06145; aspartyl-tRNA(Asn)/glutamyl-tRNA(Gln) amidotransferase subunit C: VO01_06135.
- alpha-D-Galactosyl-(1->4)-beta-D-galactosyl-(1->4)-beta-D-glucosyl-(1<->1)-ceramide <=> Lactosylceramide. alpha-D-Galactosyl-(1->4)-beta-D-galactosyl-(1->4)-beta-D-glucosyl-(1<->1)-ceramide + H2O <=> D-Galactose + Lactosylceramide (R03618, EC 3.2.1.22). Catalysed by alpha-galactosidase: VO01_01435.
- (2S,3S)-3-Hydroxy-2-methylbutanoyl-CoA <=> 2-Methylacetoacetyl-CoA. (2S,3S)-3-Hydroxy-2-methylbutanoyl-CoA + NAD+ <=> 2-Methylacetoacetyl-CoA + NADH + H+ (R04203, EC 1.1.1.35). Catalysed by 3-hydroxyacyl-CoA dehydrogenase: VO01_00845.
- Phenylpropanoate <=> cis-3-(Carboxy-ethyl)-3,5-cyclo-hexadiene-1,2-diol. Phenylpropanoate + Oxygen + NADH + H+ <=> cis-3-(Carboxy-ethyl)-3,5-cyclo-hexadiene-1,2-diol + NAD+ (R06782, EC 1.14.12.19). Catalysed by 3-phenylpropionate/trans-cinnamate dioxygenase ferredoxin component: VO01_07880.
- L-Selenocysteine <=> L-Selenocystathionine. O-Phosphorylhomoserine + L-Selenocysteine <=> L-Selenocystathionine + Orthophosphate (R04944, EC 2.5.1.48). Catalysed by cystathionine gamma-synthase: VO01_11955.
- L-Selenocystathionine <=> Selenohomocysteine. L-Selenocystathionine + H2O <=> Selenohomocysteine + Ammonia + Pyruvate (R04941, EC 4.4.1.13). Catalysed by cysteine-S-conjugate beta-lyase: VO01_00725.
- Selenohomocysteine <=> L-Selenomethionine. Selenohomocysteine + 5-Methyltetrahydropteroyltri-L-glutamate <=> L-Selenomethionine + Tetrahydropteroyltri-L-glutamate (R09365, EC 2.1.1.14). Catalysed by 5-methyltetrahydropteroyltriglutamate--homocysteine methyltransferase: VO01_00730, VO01_09515.
- L-Selenomethionine <=> Selenomethionyl-tRNA(Met). ATP + L-Selenomethionine + tRNA(Met) <=> AMP + Diphosphate + Selenomethionyl-tRNA(Met) (R04773, EC 6.1.1.10). Catalysed by methionyl-tRNA synthetase: VO01_03415, VO01_11000.
- L-Selenocysteine <=> L-Selenocystathionine. O-Succinyl-L-homoserine + L-Selenocysteine <=> L-Selenocystathionine + Succinate (R04946, EC 2.5.1.48). Catalysed by cystathionine gamma-synthase: VO01_11955.
- trans-3-Chloroallyl aldehyde <=> trans-3-Chloro-2-propene-1-ol. trans-3-Chloro-2-propene-1-ol + NAD+ <=> trans-3-Chloroallyl aldehyde + NADH + H+ (R05233, EC 1.1.1.1). Catalysed by alcohol dehydrogenase, propanol-preferring: VO01_05225, VO01_09880.
- cis-3-Chloroallyl aldehyde <=> cis-3-Chloro-2-propene-1-ol. cis-3-Chloro-2-propene-1-ol + NAD+ <=> cis-3-Chloroallyl aldehyde + NADH + H+ (R05234, EC 1.1.1.1). Catalysed by alcohol dehydrogenase, propanol-preferring: VO01_05225, VO01_09880.
- Adipate semialdehyde <=> Adipate. Adipate semialdehyde + NADP+ + H2O <=> Adipate + NADPH + H+ (R05099, EC 1.2.1.4). Catalysed by NADP-dependent aldehyde dehydrogenase: VO01_12315.
- cis-2-Chloro-4-carboxymethylenebut-2-en-1,4-olide <=> 2-Chloromaleylacetate. cis-2-Chloro-4-carboxymethylenebut-2-en-1,4-olide + H2O <=> 2-Chloromaleylacetate (R05511, EC 3.1.1.45). Catalysed by carboxymethylenebutenolidase: VO01_06735, VO01_15045.
- 4-Chlorocatechol <=> 5-Chloro-2-hydroxymuconic semialdehyde. 4-Chlorocatechol + Oxygen <=> 5-Chloro-2-hydroxymuconic semialdehyde (R05406, EC 1.13.11.2). Catalysed by catechol 2,3-dioxygenase: VO01_07765.
- L-Allothreonine <=> Glycine. L-Allothreonine <=> Glycine + Acetaldehyde (R06171, EC 4.1.2.48). Catalysed by threonine aldolase: VO01_01725.
- (R)-Lipoate <=> Lipoyl-AMP. ATP + (R)-Lipoate <=> Diphosphate + Lipoyl-AMP (R07770, EC 6.3.1.20). Catalysed by lipoate---protein ligase: VO01_02315.
- 4-Fluoromuconolactone <=> 2-Maleylacetate. 4-Fluoromuconolactone + H2O <=> 2-Maleylacetate + Hydrofluoric acid (R08121, EC 3.1.1.45). Catalysed by carboxymethylenebutenolidase: VO01_06735, VO01_15045.
- 1D-chiro-Inositol <=> 1-Keto-D-chiro-inositol. 1D-chiro-Inositol + NAD+ <=> 1-Keto-D-chiro-inositol + NADH + H+ (R09951, EC 1.1.1.369). Catalysed by myo-inositol 2-dehydrogenase / D-chiro-inositol 1-dehydrogenase: VO01_00795, VO01_15945.
- Linamarin <=> Acetone cyanohydrin. Linamarin + H2O <=> Acetone cyanohydrin + beta-D-Glucose (R10040, EC 3.2.1.21). Catalysed by beta-glucosidase: VO01_16005, VO01_16030; beta-glucosidase: VO01_10455, VO01_11885.
- (S)-2-Aminobutanoate <=> 2-Oxobutanoate. (S)-2-Aminobutanoate + 2-Oxoglutarate <=> 2-Oxobutanoate + L-Glutamate (R10991, EC 2.6.1.42). Catalysed by branched-chain amino acid aminotransferase: VO01_04390.
- (R)-Lipoate <=> Enzyme N6-(lipoyl)lysine. ATP + (R)-Lipoate + [Lipoyl-carrier protein]-L-lysine <=> Protein N6-(lipoyl)lysine + AMP + Diphosphate (R11143, EC 6.3.1.20). Catalysed by lipoate---protein ligase: VO01_02315.
- Triacylated phosphatidyl-myo-inositol tetramannoside <=> Triacylated phosphatidyl-myo-inositol pentamannoside. beta-D-Mannosylphosphodecaprenol + Triacylated phosphatidyl-myo-inositol tetramannoside <=> Decaprenol phosphate + Triacylated phosphatidyl-myo-inositol pentamannoside (R11997, EC 2.4.1.-). Catalysed by alpha-1,2-mannosyltransferase: VO01_10850.
- (R)-Lipoate <=> Lipoylprotein. ATP + (R)-Lipoate + Glycine cleavage system H <=> Lipoylprotein + AMP + Diphosphate (R12433, EC 6.3.1.20). Catalysed by lipoate---protein ligase: VO01_02315.
- Dihydrolipoate <=> Dihydrolipoyl-AMP. ATP + Dihydrolipoate <=> Dihydrolipoyl-AMP + Diphosphate (R12434). Catalysed by lipoate---protein ligase: VO01_02315.
- Daidzin <=> Daidzein. Daidzin + H2O <=> Daidzein + beta-D-Glucose (R13051, EC 3.2.1.21). Catalysed by beta-glucosidase: VO01_16005, VO01_16030; beta-glucosidase: VO01_10455, VO01_11885.
- Acyl-[acyl-carrier protein] + Malonyl-[acyl-carrier protein] <=> 3-Oxoacyl-[acyl-carrier protein] + CO2 + Acyl-carrier protein (R02768, EC 2.3.1.179). Catalysed by 3-oxoacyl-[acyl-carrier-protein] synthase II: VO01_07220.

Other genes on the map:
- VO01_04750: ATP synthase F0F1 subunit alpha [K02111; EC 7.1.2.2, 7.2.2.1]
- VO01_04760: ATP F0F1 synthase subunit beta [K02112; EC 7.1.2.2, 7.2.2.1]
- VO01_04745: ATP synthase F0F1 subunit delta [K02113]
- VO01_04765: ATP synthase F0F1 subunit epsilon [K02114]
- VO01_04755: ATP synthase F0F1 subunit gamma [K02115]
- VO01_08435: cytochrome B561 [K02276; EC 7.1.1.9]
- VO01_01630: multidrug transporter [K02564; EC 3.5.99.6]
- VO01_08605: peptidoglycan glycosyltransferase [K03587; EC 3.4.16.4]
- VO01_10510: NADH dehydrogenase [K03885; EC 1.6.5.9]
- VO01_08440: cystathionine beta-lyase [K03889; EC 7.1.1.8]
- VO01_08450: ubiquinol-cytochrome c reductase cytochrome b subunit [K03891; EC 7.1.1.8]
- VO01_00100: cell division protein FtsI [K05364]
- VO01_07775: D-alanyl-D-alanine carboxypeptidase [K07258; EC 3.4.16.4]
- VO01_11610: D-alanyl-D-alanine carboxypeptidase [K07259; EC 3.4.16.4, 3.4.21.-]
- VO01_10955: hypothetical protein [K14340; EC 2.4.1.-]
- VO01_12215: hypothetical protein [K14340; EC 2.4.1.-]
- VO01_00570: DoxX family protein [K16937; EC 1.8.5.2]
- VO01_08480: cytochrome c oxidase subunit IV [K27109; EC 7.1.1.9]

Modules complete in this genome:
- Valine/isoleucine biosynthesis, pyruvate => valine / 2-oxobutanoate => isoleucine (M00019)
- Serine biosynthesis, glycerate-3P => serine (M00020)
- Cysteine biosynthesis, serine => cysteine (M00021)
- Histidine biosynthesis, PRPP => histidine (M00026)
- Ornithine biosynthesis, glutamate => ornithine (M00028)
- De novo purine biosynthesis, PRPP + glutamine => IMP (M00048)
- Adenine ribonucleotide biosynthesis, IMP => ADP,ATP (M00049)
- Guanine ribonucleotide biosynthesis, IMP => GDP,GTP (M00050)
- Pyrimidine ribonucleotide biosynthesis, UMP => UDP/UTP,CDP/CTP (M00052)
- Deoxyribonucleotide biosynthesis, ADP/GDP/CDP/UDP => dATP/dGTP/dCTP/dUTP (M00053)
- beta-Oxidation, acyl-CoA synthesis (M00086)
- Formaldehyde assimilation, ribulose monophosphate pathway (M00345)
- Succinate dehydrogenase, prokaryotes (M00149)
- Citrate cycle, first carbon oxidation, oxaloacetate => 2-oxoglutarate (M00010)
- Citrate cycle, second carbon oxidation, 2-oxoglutarate => oxaloacetate (M00011)
- Glycolysis, core module involving three-carbon compounds (M00002)
- Gluconeogenesis, oxaloacetate => fructose-6P (M00003)
- Pentose phosphate pathway (Pentose phosphate cycle) (M00004)
- PRPP biosynthesis, ribose-5P => PRPP (M00005)
- Pentose phosphate pathway, oxidative phase, glucose-6P => ribulose-5P (M00006)
- Glycolysis (Embden-Meyerhof pathway), glucose => pyruvate (M00001)
- Pantothenate biosynthesis, valine/L-aspartate => pantothenate (M00119)
- Pentose phosphate pathway, non-oxidative phase, fructose-6P => ribose-5P (M00007)
- Citrate cycle (TCA cycle, Krebs cycle) (M00009)
- Proline biosynthesis, glutamate => proline (M00015)
- Lysine biosynthesis, succinyl-DAP pathway, aspartate => lysine (M00016)
- Methionine biosynthesis, aspartate => homoserine => methionine (M00017)
- Threonine biosynthesis, aspartate => homoserine => threonine (M00018)
- Coenzyme A biosynthesis, pantothenate => CoA (M00120)
- Cytochrome bc1 complex respiratory unit (M00151)
- Cytochrome c oxidase, prokaryotes (M00155)
- UDP-Glc biosynthesis, Glc => UDP-Glc (M00549)
- Betaine biosynthesis, choline => betaine (M00555)
- Glycine cleavage system (M00621)
- Galactose degradation, Leloir pathway, galactose => alpha-D-glucose-1P (M00632)
- UDP-Gal biosynthesis, Gal => UDP-Gal (M00554)
- Isoleucine biosynthesis, threonine => 2-oxobutanoate => isoleucine (M00570)
- F-type ATPase, prokaryotes and chloroplasts (M00157)
- Phosphate acetyltransferase-acetate kinase pathway, acetyl-CoA => acetate (M00579)
- Leucine biosynthesis, 2-oxoisovalerate => 2-oxoisocaproate (M00432)
- Pyruvate oxidation, pyruvate => acetyl-CoA (M00307)
- Arginine biosynthesis, ornithine => arginine (M00844)
- dTDP-L-Rha biosynthesis, Glc-1P => dTDP-L-Rha (M00793)
- Lipoic acid biosynthesis, plants and bacteria, octanoyl-ACP => dihydrolipoyl-E2/H (M00881)
- Pyrimidine deoxyribonucleotide biosynthesis, UDP => dTTP (M00938)
- Proline degradation, proline => glutamate (M00970)
- UDP-GlcNAc biosynthesis, prokaryotes, Fru-6P => UDP-GlcNAc (M00909)
- Pyridoxal phosphate biosynthesis, R5P + glyceraldehyde-3P + glutamine => pyridoxal-P (M00916)
- Thiamine salvage pathway, HMP/HET => TMP (M00899)
- UDP-MurNAc biosynthesis, Fru-6P => UDP-MurNAc (M00995)
- GDP-L-Fuc biosynthesis, GDP-Man => GDP-L-Fuc (M01016)
- Ornithine-ammonia cycle (M00978)
- UDP-Galf biosynthesis, UDP-Glc => UDP-Galf (M01004)
- Methylcitrate cycle (M00982)
- GDP-Man biosynthesis, Fru-6P => GDP-Man (M01000)

Related pathways:
- Glycolysis / Gluconeogenesis; Citrate cycle (TCA cycle); Pentose phosphate pathway; Pentose and glucuronate interconversions; Fructose and mannose metabolism; Galactose metabolism; Ascorbate and aldarate metabolism; Fatty acid biosynthesis; Fatty acid elongation; Fatty acid degradation; Mycolic acid biosynthesis; Ubiquinone and other terpenoid-quinone biosynthesis; Oxidative phosphorylation; Arginine biosynthesis; Purine metabolism; Pyrimidine metabolism; Alanine, aspartate and glutamate metabolism; Glycine, serine and threonine metabolism; Monobactam biosynthesis; Cysteine and methionine metabolism; Valine, leucine and isoleucine degradation; Valine, leucine and isoleucine biosynthesis; Lysine biosynthesis; Lysine degradation; Penicillin and cephalosporin biosynthesis; Arginine and proline metabolism; Carbapenem biosynthesis; Histidine metabolism; Tyrosine metabolism; Phenylalanine metabolism; Chlorocyclohexane and chlorobenzene degradation; Benzoate degradation; Fluorobenzoate degradation; Tryptophan metabolism; Phenylalanine, tyrosine and tryptophan biosynthesis; Novobiocin biosynthesis; beta-Alanine metabolism; Taurine and hypotaurine metabolism; Selenocompound metabolism; Cyanoamino acid metabolism; D-Amino acid metabolism; Glutathione metabolism; Starch and sucrose metabolism; Other glycan degradation; Other types of O-glycan biosynthesis; Mannose type O-glycan biosynthesis; Amino sugar and nucleotide sugar metabolism; Streptomycin biosynthesis; Polyketide sugar unit biosynthesis; Acarbose and validamycin biosynthesis; Lipopolysaccharide biosynthesis; O-Antigen nucleotide sugar biosynthesis; O-Antigen repeat unit biosynthesis; Exopolysaccharide biosynthesis; Peptidoglycan biosynthesis; Teichoic acid biosynthesis; Glycerolipid metabolism; Inositol phosphate metabolism; Glycerophospholipid metabolism; Arabinogalactan biosynthesis - Mycobacterium; alpha-Linolenic acid metabolism; Sphingolipid metabolism; Pyruvate metabolism; Xylene degradation; Toluene degradation; Chloroalkane and chloroalkene degradation; Naphthalene degradation; Glyoxylate and dicarboxylate metabolism; Nitrotoluene degradation; Propanoate metabolism; Styrene degradation; Butanoate metabolism; C5-Branched dibasic acid metabolism; One carbon pool by folate; Methane metabolism; Carbon fixation by Calvin cycle; Other carbon fixation pathways; Thiamine metabolism; Riboflavin metabolism; Vitamin B6 metabolism; Nicotinate and nicotinamide metabolism; Pantothenate and CoA biosynthesis; Biotin metabolism; Lipoic acid metabolism; Folate biosynthesis; Porphyrin metabolism; Terpenoid backbone biosynthesis; Carotenoid biosynthesis; Pinene, camphor and geraniol degradation; Nitrogen metabolism; Sulfur metabolism; Caprolactam degradation; Degradation of flavonoids; Biosynthesis of various plant secondary metabolites; Biosynthesis of unsaturated fatty acids; Biosynthesis of siderophore group nonribosomal peptides
